# Terpenoid backbone biosynthesis - Ectopseudomonas mendocina NK-01
KEGG pathway pmk00900
Organism: Ectopseudomonas mendocina NK-01 (Prokaryotes > Bacteria > other Gammaproteobacteria > Ectopseudomonas)
Genes are placed on KEGG's reference pathway by orthology. The organism may not use every step.
Class: Metabolism > Metabolism of terpenoids and polyketides

Terpenoids, also known as isoprenoids, are a large class of natural products consisting of isoprene (C5) units. There are two biosynthetic pathways, the mevalonate pathway and the non-mevalonate pathway or the MEP/DOXP pathway, for the terpenoid building blocks: isopentenyl diphosphate (IPP) and dimethylallyl diphosphate (DMAPP). The action of prenyltransferases then generates higher-order building blocks: geranyl diphosphate (GPP), farsenyl diphosphate (FPP), and geranylgeranyl diphosphate (GGPP), which are the precursors of monoterpenoids (C10), sesquiterpenoids (C15), and diterpenoids (C20), respectively. Condensation of these building blocks gives rise to the precursors of sterols (C30) and carotenoids (C40). The MEP/DOXP pathway is absent in higher animals and fungi, but in green plants the MEP/DOXP and mevalonate pathways co-exist in separate cellular compartments. The MEP/DOXP pathway, operating in the plastids, is responsible for the formation of essential oil monoterpenes and linalyl acetate, some sesquiterpenes, diterpenes, and carotenoids and phytol. The mevalonate pathway, operating in the cytosol, gives rise to triterpenes, sterols, and most sesquiterpenes.

C5 isoprenoid biosynthesis, non-mevalonate pathway (module M00096, partly present)
(1) D-Glyceraldehyde 3-phosphate + Pyruvate <=> 1-Deoxy-D-xylulose 5-phosphate. Pyruvate + D-Glyceraldehyde 3-phosphate <=> 1-Deoxy-D-xylulose 5-phosphate + CO2 (R05636, EC 2.2.1.7). Catalysed by 1-deoxy-D-xylulose-5-phosphate synthase: MDS_4224.
(2) 1-Deoxy-D-xylulose 5-phosphate => 2-C-Methyl-D-erythritol 4-phosphate. 2-C-Methyl-D-erythritol 4-phosphate + NADP+ <=> 1-Deoxy-D-xylulose 5-phosphate + NADPH + H+ (R05688, EC 1.1.1.267). Catalysed by 1-deoxy-D-xylulose-5-phosphate reductoisomerase: MDS_3324.
(3) 2-C-Methyl-D-erythritol 4-phosphate => 4-(Cytidine 5'-diphospho)-2-C-methyl-D-erythritol. 2-C-Methyl-D-erythritol 4-phosphate + CTP <=> 4-(Cytidine 5'-diphospho)-2-C-methyl-D-erythritol + Diphosphate (R05633, EC 2.7.7.60). Catalysed by 2-C-methyl-D-erythritol 4-phosphate cytidylyltransferase: MDS_3308.
(4) 4-(Cytidine 5'-diphospho)-2-C-methyl-D-erythritol => 2-Phospho-4-(cytidine 5'-diphospho)-2-C-methyl-D-erythritol. 4-(Cytidine 5'-diphospho)-2-C-methyl-D-erythritol + ATP <=> 2-Phospho-4-(cytidine 5'-diphospho)-2-C-methyl-D-erythritol + ADP (R05634, EC 2.7.1.148). Catalysed by 4-diphosphocytidyl-2-C-methyl-D-erythritol kinase: MDS_1115.
(5) 2-Phospho-4-(cytidine 5'-diphospho)-2-C-methyl-D-erythritol => 2-C-Methyl-D-erythritol 2,4-cyclodiphosphate. 2-Phospho-4-(cytidine 5'-diphospho)-2-C-methyl-D-erythritol <=> 2-C-Methyl-D-erythritol 2,4-cyclodiphosphate + CMP (R05637, EC 4.6.1.12). Catalysed by 2-C-methyl-D-erythritol 2,4-cyclodiphosphate synthase: MDS_3303.
(6) 2-C-Methyl-D-erythritol 2,4-cyclodiphosphate => 1-Hydroxy-2-methyl-2-butenyl 4-diphosphate. 2-C-Methyl-D-erythritol 2,4-cyclodiphosphate + 2 Reduced ferredoxin <=> 1-Hydroxy-2-methyl-2-butenyl 4-diphosphate + H2O + 2 Oxidized ferredoxin (R08689, EC 1.17.7.1). Catalysed by (E)-4-hydroxy-3-methylbut-2-enyl-diphosphate synthase: MDS_3765. Alternatively: 1-Hydroxy-2-methyl-2-butenyl 4-diphosphate + H2O + Oxidized flavodoxin <=> 2-C-Methyl-D-erythritol 2,4-cyclodiphosphate + Reduced flavodoxin (R10859, EC 1.17.7.3). Catalysed by (E)-4-hydroxy-3-methylbut-2-enyl-diphosphate synthase: MDS_3765.
(7) 1-Hydroxy-2-methyl-2-butenyl 4-diphosphate => Isopentenyl diphosphate. 1-Hydroxy-2-methyl-2-butenyl 4-diphosphate + 2 Reduced ferredoxin + 2 H+ <=> Isopentenyl diphosphate + 2 Oxidized ferredoxin + H2O (R05884, EC 1.17.7.4). Catalysed by 4-hydroxy-3-methylbut-2-en-1-yl diphosphate reductase: MDS_1044.
(8) Isopentenyl diphosphate <=> Dimethylallyl diphosphate. Reaction R01123. No gene is listed for this step.

C10-C20 isoprenoid biosynthesis, bacteria (module M00364, partly present)
(1) Dimethylallyl diphosphate + Isopentenyl diphosphate => Geranyl diphosphate. Dimethylallyl diphosphate + Isopentenyl diphosphate <=> Diphosphate + Geranyl diphosphate (R01658, EC 2.5.1.1). Catalysed by geranylgeranyl diphosphate synthase, type II: MDS_4220.
(2) Geranyl diphosphate + Isopentenyl diphosphate => trans,trans-Farnesyl diphosphate. Geranyl diphosphate + Isopentenyl diphosphate <=> Diphosphate + trans,trans-Farnesyl diphosphate (R02003, EC 2.5.1.10). Catalysed by geranylgeranyl diphosphate synthase, type II: MDS_4220.
(3) trans,trans-Farnesyl diphosphate + Isopentenyl diphosphate => Geranylgeranyl diphosphate. trans,trans-Farnesyl diphosphate + Isopentenyl diphosphate <=> Diphosphate + Geranylgeranyl diphosphate (R02061, EC 2.5.1.29). Catalysed by geranylgeranyl diphosphate synthase, type II: MDS_4220.

Further reactions
- Acetyl-CoA <=> Acetoacetyl-CoA. 2 Acetyl-CoA <=> CoA + Acetoacetyl-CoA (R00238, EC 2.3.1.9). Catalysed by acetyl-CoA C-acetyltransferase: MDS_1190, MDS_2115, MDS_2683, MDS_4125, MDS_3963, MDS_0849.
- trans-Anhydromevalonate 5-phosphate => Isopentenyl phosphate. trans-Anhydromevalonate 5-phosphate <=> Isopentenyl phosphate + CO2 (R12895, EC 4.1.1.126). Catalysed by flavin prenyltransferase: MDS_4129.
- 1-Hydroxy-2-methyl-2-butenyl 4-diphosphate => Dimethylallyl diphosphate. Dimethylallyl diphosphate + 2 Oxidized ferredoxin + H2O <=> 1-Hydroxy-2-methyl-2-butenyl 4-diphosphate + 2 Reduced ferredoxin + 2 H+ (R08210, EC 1.17.7.4). Catalysed by 4-hydroxy-3-methylbut-2-en-1-yl diphosphate reductase: MDS_1044.
- trans,trans-Farnesyl diphosphate => di-trans,poly-cis-Undecaprenyl diphosphate. trans,trans-Farnesyl diphosphate + 8 Isopentenyl diphosphate <=> di-trans,poly-cis-Undecaprenyl diphosphate + 8 Diphosphate (R06447, EC 2.5.1.31). Catalysed by undecaprenyl diphosphate synthase: MDS_3326.
- trans,trans-Farnesyl diphosphate => all-trans-Octaprenyl diphosphate. trans,trans-Farnesyl diphosphate + 5 Isopentenyl diphosphate <=> all-trans-Octaprenyl diphosphate + 5 Diphosphate (R09248, EC 2.5.1.90). Catalysed by octaprenyl-diphosphate synthase: MDS_3985.
